Exchange and demand reactions in an organism or community that the file does not name
Subsystem of lane121s003962_megahit (franciscozorrilla/soil_auxo), a genome-scale metabolic model of an organism or community that the file does not name. It holds 195 reactions.

Boundary reactions, cytosol, leaves the system: 2-Octaprenyl-6-hydroxyphenol; P-Cresol; Molybdate; Siroheme.

Boundary reactions, extracellular space, both ways: (S)-Propane-1,2-diol; 3-Methylbutanoic acid; 4-Hydroxy-benzyl alcohol; 4-Hydroxyphenylacetate; Trans 4 Hydroxy L proline; 5-Dehydro-D-gluconate; 5'-deoxyribose; 5-Methylcytosine; L-Cysteate; L Arabinitol; L Arabinitol; Acetate; Acetaldehyde; N-Acetyl-D-glucosamine; N-Acetyl-L-glutamate; N-Acetyl-D-mannosamine; R Acetoin; Adenine; L-Alanine; D-Alanyl-D-alanine; Allantoin; N-Acetyl-D-glucosamine(anhydrous)N-Acetylmuramic acid; L-Arabinose; Arbutin 6-phosphate; Arbutin; L-Arginine; Arsenite; Arsenate; D-Aspartate; Biotin; Butyrate (n-C4:0); Butanesulfonate; Butanesulfonate; Benzoate; Calcium; Cellobiose; Cys Gly; Choline; Citrate; Chloride; CO2; Carbon monoxide; Co2+; Coprogen; Coprogen unloaded (no Fe(III)); Cytosine; Copper; L-Cysteine; 2,3-dihydroxybenzoate; Decanoate (n-C10:0); Diacetyl; Deoxyribose; 1-deoxy-D-xylulose; Enterochelin; Ethanesulfonate; Ethanesulfonate; Ethanol; Fe2+; Iron (Fe3+); Fe(III)dicitrate; Ferric 2,3-dihydroxybenzoylserine; Fe(III)hydroxamate; Fe(III)hydoxamate, unloaded; Ferrypyoverdine P putida KT2440 specific; Fe-enterobactin; Generic ferrioxamine-Fe-III; Ferroxamine minus Fe(3); Formate; N-Formimidoyl-L-glutamate; D-Fructose; L-fuculose; Fumarate; Sn-Glycero-3-phosphocholine; Beta D-Galactose; D-Galactose; D-Galactarate; D-Galactonate; D Galactarate; Galactomannan(n=4 repeat units mannose, alpha-1,4 man); Galactomannan(n=6 repeat units mannose, alpha-1,4 man); Galactitol; D-Galacturonate; D-Glucosamine; D-Glucose; Glucomannan (n=4 repeat units, glc beta-1,4 man); Glucomannan (n=6 repeat units, glc beta-1,4 man); D-Gluconate; D-Glucuronate; L-Glutamine; L-Glutamate; Gly asn L; Glycine betaine; Glycerol 2-phosphate; Glycerol 3-phosphate; Glycerol; Glycolate; Reduced glutathione; Guanine; Hydrogen; H2O; Hydrogen sulfide; H+; Bicarbonate; Hexadecanoate (n-C16:0); Hexanesulfonate; Hexanoate (n-C6:0); Hypoxanthine; L-Isoleucine; Indole; Myo-Inositol; Isethionic acid; Isethionate; Potassium; D-Lactate; L-Lactate; L-Leucine; L-Lysine; D-Malate; L-Malate; Maltose; Maltoheptaose; Maltohexaose; Maltotriose; Maltotetraose; D-Mannose; Melibiose; Methanol; D-Methionine; L-Methionine; Magnesium; Manganese; D-Mannitol; Molybdate; Methanesulfonate; Ammonium; NMN; Nitrite; Nitrate; Nitric oxide; O2; Oxaloacetate; Octadecenoate (n-C18:1); Octanoate (n-C8:0); Ornithine; Orotate; Oxalate; Phenylacetaldehyde; Protoheme; Phosphate; Propionate (n-C3:0).

Boundary reactions, extracellular space, both ways: 1-Propanol; Phenylpropanoate; L-Proline; L-Prolinylglycine; Pentanoate; Putrescine; Pyridoxine; Pyoverdine P putida specific; Pyruvate; Raffinose; Ribitol; D-Ribose; L-Rhamnose; N Ribosylnicotinamide; Salmochelin-S4; Salmochelin-S4-Fe-III; D-Sorbitol; Shikimate; Sulfite; Sulfate; Spermidine; Succinate; Sucrose; Sulfoacetate; Sulfoacetate; L-tartrate; Taurine; L-Threonine; Trimethylamine; Toluene; Alpha,alpha'-Trehalose 6-phosphate; Trehalose; Thiosulfate; Tetradecanoate (n-C14:0); L-Tyrosine; Undecaprenyl diphosphate; Undecaprenyl phosphate; Uracil; L-Valine; D-Xylose; Zinc.